# Porphyrin metabolism - Arthrobacter sp. 7749
KEGG pathway artq00860
Organism: Arthrobacter sp. 7749 (Prokaryotes > Bacteria > Actinomycetota > Arthrobacter)
Derived from the reference map by orthology, which does not show that the pathway is active here.
Class: Metabolism > Metabolism of cofactors and vitamins

## Siroheme biosynthesis, glutamyl-tRNA => siroheme (module M00846, complete in this genome)
Step 1: L-Glutamyl-tRNA(Glu) => (S)-4-Amino-5-oxopentanoate. L-Glutamyl-tRNA(Glu) + NADPH + H+ <=> (S)-4-Amino-5-oxopentanoate + tRNA(Glu) + NADP+ (R04109, EC 1.2.1.70). Catalysed by glutamyl-tRNA reductase: CGQ24_12905.
Step 2: (S)-4-Amino-5-oxopentanoate => 5-Aminolevulinate. 5-Aminolevulinate <=> (S)-4-Amino-5-oxopentanoate (R02272, EC 5.4.3.8). Catalysed by glutamate-1-semialdehyde 2,1-aminomutase: hemL (CGQ24_12865).
Step 3: 5-Aminolevulinate => Porphobilinogen. 2 5-Aminolevulinate <=> Porphobilinogen + 2 H2O (R00036, EC 4.2.1.24). Catalysed by porphobilinogen synthase: CGQ24_12870.
Step 4: Porphobilinogen => Hydroxymethylbilane. 4 Porphobilinogen + H2O <=> Hydroxymethylbilane + 4 Ammonia (R00084, EC 2.5.1.61). Catalysed by hydroxymethylbilane synthase: CGQ24_12880.
Step 5: Hydroxymethylbilane => Uroporphyrinogen III. Hydroxymethylbilane <=> Uroporphyrinogen III + H2O (R03165, EC 4.2.1.75). Catalysed by uroporphyrinogen-III synthase: CGQ24_04560; uroporphyrinogen III methyltransferase / synthase: CGQ24_12875.
Step 6: Uroporphyrinogen III => Precorrin 2. 2 S-Adenosyl-L-methionine + Uroporphyrinogen III <=> 2 S-Adenosyl-L-homocysteine + Precorrin 2 (R03194, EC 2.1.1.107). Catalysed by uroporphyrin-III C-methyltransferase / precorrin-2 dehydrogenase / sirohydrochlorin ferrochelatase: cobA (CGQ24_09095); uroporphyrin-III C-methyltransferase: cobA (CGQ24_04555); uroporphyrinogen III methyltransferase / synthase: CGQ24_12875.
Step 7: Precorrin 2 => Sirohydrochlorin. Precorrin 2 + NAD+ <=> Sirohydrochlorin + NADH + H+ (R03947, EC 1.3.1.76). Catalysed by uroporphyrin-III C-methyltransferase / precorrin-2 dehydrogenase / sirohydrochlorin ferrochelatase: cobA.
Step 8: Sirohydrochlorin => Siroheme. Siroheme + 2 H+ <=> Fe2+ + Sirohydrochlorin (R02864, EC 4.99.1.4). Catalysed by uroporphyrin-III C-methyltransferase / precorrin-2 dehydrogenase / sirohydrochlorin ferrochelatase: cobA.

## Heme biosynthesis, plants and bacteria, glutamate => heme (module M00121, partly present)
Step 1: L-Glutamate => L-Glutamyl-tRNA(Glu). tRNA(Glu) + L-Glutamate + ATP <=> L-Glutamyl-tRNA(Glu) + Diphosphate + AMP (R05578, EC 6.1.1.17). Catalysed by glutamyl-tRNA synthetase: CGQ24_11830, CGQ24_17715.
Step 2: L-Glutamyl-tRNA(Glu) => (S)-4-Amino-5-oxopentanoate. Reaction R04109 (CGQ24_12905), as in step 1 of module M00846.
Step 3: (S)-4-Amino-5-oxopentanoate => 5-Aminolevulinate. Reaction R02272 (hemL), as in step 2 of module M00846.
Step 4: 5-Aminolevulinate => Porphobilinogen. Reaction R00036 (CGQ24_12870), as in step 3 of module M00846.
Step 5: Porphobilinogen => Hydroxymethylbilane. Reaction R00084 (CGQ24_12880), as in step 4 of module M00846.
Step 6: Hydroxymethylbilane => Uroporphyrinogen III. Reaction R03165 (CGQ24_04560, CGQ24_12875), as in step 5 of module M00846.
Step 7: Uroporphyrinogen III => Coproporphyrinogen III. Uroporphyrinogen III <=> Coproporphyrinogen III + 4 CO2 (R03197, EC 4.1.1.37). Catalysed by uroporphyrinogen decarboxylase: CGQ24_12900.
Step 8: Coproporphyrinogen III => Protoporphyrinogen IX. Reaction R03220 or R06895. No gene is listed for this step.
Step 9: Protoporphyrinogen IX => Protoporphyrin. Protoporphyrinogen IX + 3 Oxygen <=> Protoporphyrin + 3 Hydrogen peroxide (R03222, EC 1.3.3.4). Catalysed by protoporphyrinogen/coproporphyrinogen III oxidase: hemG (CGQ24_12895).
Step 10: Protoporphyrin => Heme. Protoporphyrin + Fe2+ <=> Heme + 2 H+ (R00310, EC 4.98.1.1). Catalysed by protoporphyrin/coproporphyrin ferrochelatase: CGQ24_12885.

## Heme biosynthesis, bacteria, glutamyl-tRNA => coproporphyrin III => heme (module M00926, partly present)
Step 1: L-Glutamyl-tRNA(Glu) => (S)-4-Amino-5-oxopentanoate. Reaction R04109 (CGQ24_12905), as in step 1 of module M00846.
Step 2: (S)-4-Amino-5-oxopentanoate => 5-Aminolevulinate. Reaction R02272 (hemL), as in step 2 of module M00846.
Step 3: 5-Aminolevulinate => Porphobilinogen. Reaction R00036 (CGQ24_12870), as in step 3 of module M00846.
Step 4: Porphobilinogen => Hydroxymethylbilane. Reaction R00084 (CGQ24_12880), as in step 4 of module M00846.
Step 5: Hydroxymethylbilane => Uroporphyrinogen III. Reaction R03165 (CGQ24_04560, CGQ24_12875), as in step 5 of module M00846.
Step 6: Uroporphyrinogen III => Coproporphyrinogen III. Reaction R03197 (CGQ24_12900), as in step 7 of module M00121.
Step 7: Coproporphyrinogen III => Coproporphyrin III. Coproporphyrinogen III + 3 Oxygen <=> Coproporphyrin III + 3 Hydrogen peroxide (R04178, EC 1.3.3.15). Catalysed by protoporphyrinogen/coproporphyrinogen III oxidase: hemG.
Step 8: Coproporphyrin III => Fe-coproporphyrin III. Fe-coproporphyrin III + 2 H+ <=> Coproporphyrin III + Fe2+ (R11329, EC 4.99.1.9). Catalysed by protoporphyrin/coproporphyrin ferrochelatase: CGQ24_12885.
Step 9: Fe-coproporphyrin III => Heme. Reaction R11522. No gene is listed for this step.

## Further reactions
  Cob(II)yrinate a,c diamide => Adenosyl cobyrinate a,c diamide. 2 ATP + 2 Cob(II)yrinate a,c diamide + [Reduced NADPH---hemoprotein reductase] <=> 2 Triphosphate + 2 Adenosyl cobyrinate a,c diamide + [Oxidized NADPH---hemoprotein reductase] (R12184, EC 2.5.1.17). Catalysed by cob(I)alamin adenosyltransferase: CGQ24_00945.
  Cob(I)yrinate a,c diamide => Adenosyl cobyrinate a,c diamide. Cob(I)yrinate a,c diamide + ATP <=> Adenosyl cobyrinate a,c diamide + Triphosphate (R05220, EC 2.5.1.17). Catalysed by cob(I)alamin adenosyltransferase: CGQ24_00945.
  Uroporphyrinogen I => Coproporphyrinogen I. Uroporphyrinogen I <=> Coproporphyrinogen I + 4 CO2 (R04972, EC 4.1.1.37). Catalysed by uroporphyrinogen decarboxylase: CGQ24_12900.
  Fe2+ => Fe3+. Oxygen + 4 Fe2+ + 4 H+ <=> 4 Fe3+ + 2 H2O (R00078, EC 1.16.3.1). Catalysed by bacterioferritin B: CGQ24_14740.
  Heme => Heme O. Heme + H2O + trans,trans-Farnesyl diphosphate <=> Heme O + Diphosphate (R07411, EC 2.5.1.141). Catalysed by heme o synthase: CGQ24_06975.
  Heme O => Heme A. Heme O + H2O + 2 Acceptor <=> Heme A + 2 Reduced acceptor (R07412, EC 1.17.99.9). Catalysed by heme a synthase: CGQ24_06980.
  Cob(I)alamin => Cobamide coenzyme. ATP + Cob(I)alamin <=> Triphosphate + Cobamide coenzyme (R01492, EC 2.5.1.17). Catalysed by cob(I)alamin adenosyltransferase: CGQ24_00945.
  Cobinamide => Adenosyl cobinamide. ATP + Cobinamide <=> Triphosphate + Adenosyl cobinamide (R07268, EC 2.5.1.17). Catalysed by cob(I)alamin adenosyltransferase: CGQ24_00945.

## Modules complete in this genome
  Siroheme biosynthesis, glutamyl-tRNA => siroheme (M00846)
